proline degradation in an organism or community that the file does not name
Subsystem of iSMUL-20150609-smul33 (euba/BacArena), a genome-scale metabolic model of an organism or community that the file does not name. It holds 3 reactions and 1 gene.

1. proline dehydrogenase EC-1.5.5.2 (RXN14903)
   L-proline + menaquinone-6 → H+ + (S)-1-pyrroline-5-carboxylate + menaquinol-6  (cytosol)
   Genes: SMUL_0468

2. SPONTPRO-RXN None (SPONTPRORXN)
   H2O + H+ + (S)-1-pyrroline-5-carboxylate ⇌ L-glutamate-5-semialdehyde  (cytosol)

3. L-glutamate gamma-semialdehyde dehydrogenase EC-1.2.1.88 (PUTA3), EC 1.5.1.12
   L-glutamate-5-semialdehyde + H2O + NAD+ → L-glutamate + NADH + 2 H+  (cytosol)